# Cardiolipin Biosynthesis CL(18:1(11Z)/22:5(7Z,10Z,13Z,16Z,19Z)/18:1(9Z)/22:6(4Z,7Z,10Z,13Z,16Z,19Z)) (SMP0094286, PW095307)

Organism: Rattus norvegicus
Category: Metabolite Pathway / Metabolic

## Summary
Cardiolipin (CL) is an important component of the inner mitochondrial membrane where it constitutes about 20% of the total lipid composition. It is essential for the optimal function of numerous enzymes that are involved in mitochondrial energy metabolism (Wikipedia). Cardiolipin biosynthesis occurs mainly in the mitochondria, but there also exists an alternative synthesis route for CDP-diacylglycerol that takes place in the endoplasmic reticulum. This second route may supplement this pathway. All membrane-localized enzymes are coloured dark green in the image. First, dihydroxyacetone phosphate (or glycerone phosphate) from glycolysis is used by the cytosolic enzyme glycerol-3-phosphate dehydrogenase [NAD(+)] to synthesize sn-glycerol 3-phosphate. Second, the mitochondrial outer membrane enzyme glycerol-3-phosphate acyltransferase esterifies an acyl-group to the sn-1 position of sn-glycerol 3-phosphate to form 1-acyl-sn-glycerol 3-phosphate (lysophosphatidic acid or LPA). Third, the enzyme 1-acyl-sn-glycerol-3-phosphate acyltransferase converts LPA into phosphatidic acid (PA or 1,2-diacyl-sn-glycerol 3-phosphate) by esterifying an acyl-group to the sn-2 position of the glycerol backbone. PA is then transferred to the inner mitochondrial membrane to continue cardiolipin synthesis. Fourth, magnesium-dependent phosphatidate cytidylyltransferase catalyzes the conversion of PA into CDP-diacylglycerol. Fifth, CDP-diacylglycerol--glycerol-3-phosphate 3-phosphatidyltransferase synthesizes phosphatidylglycerophosphate (PGP). Sixth, phosphatidylglycerophosphatase and protein-tyrosine phosphatase dephosphorylates PGP to form phosphatidylglycerol (PG). Last, cardiolipin synthase catalyzes the synthesis of cardiolipin by transferring a phosphatidyl group from a second CDP-diacylglycerol to PG. It requires a divalent metal cation cofactor.

## Reactions and transport
1. NADH + Dihydroxyacetone phosphate + Hydrogen Ion => NAD + Glycerol 3-phosphate; catalysed by Glycerol-3-phosphate dehydrogenase [NAD(+)], cytoplasmic (Gpd1l)
2. Glycerol 3-phosphate + cis-Vaccenoyl-CoA => Coenzyme A + LPA(18:1(11Z)/0:0); catalysed by Glycerol-3-phosphate acyltransferase 2, mitochondrial (Gpat2)
3. Clupanodonoyl-CoA + LPA(18:1(11Z)/0:0) => Coenzyme A + PA(18:1(11Z)/22:5(7Z,10Z,13Z,16Z,19Z)); catalysed by 1-acylglycerol-3-phosphate O-acyltransferase 1
4. Transport: PA(18:1(11Z)/22:5(7Z,10Z,13Z,16Z,19Z)) [Mitochondrial Outer Membrane] => PA(18:1(11Z)/22:5(7Z,10Z,13Z,16Z,19Z)) [Mitochondrial Inner Membrane]
5. Cytidine triphosphate + PA(18:1(11Z)/22:5(7Z,10Z,13Z,16Z,19Z)) => CDP-DG(18:1(11Z)/22:5(7Z,10Z,13Z,16Z,19Z)) + Pyrophosphate; catalysed by Phosphatidate cytidylyltransferase (Cds2); EC 2.7.7.41
6. CDP-DG(18:1(11Z)/22:5(7Z,10Z,13Z,16Z,19Z)) + Glycerol 3-phosphate => Cytidine monophosphate + PGP(18:1(11Z)/22:5(7Z,10Z,13Z,16Z,19Z)); catalysed by CDP-diacylglycerol--glycerol-3-phosphate 3-phosphatidyltransferase (Pgs1); EC 2.7.8.5
7. Water + PGP(18:1(11Z)/22:5(7Z,10Z,13Z,16Z,19Z)) => Phosphate + PG(18:1(11Z)/22:5(7Z,10Z,13Z,16Z,19Z)); catalysed by Phosphatidylglycerophosphatase and protein-tyrosine phosphatase 1 (Ptpmt1)
8. CDP-DG(18:1(9Z)/22:6(4Z,7Z,10Z,13Z,16Z,19Z)) + PG(18:1(11Z)/22:5(7Z,10Z,13Z,16Z,19Z)) => Cytidine monophosphate + CL(18:1(11Z)/22:5(7Z,10Z,13Z,16Z,19Z)/18:1(9Z)/22:6(4Z,7Z,10Z,13Z,16Z,19Z)); catalysed by Cardiolipin synthase (CMP-forming) (Crls1)

## Linked pathways
Glycolysis via Dihydroxyacetone phosphate

## Proteins
Phosphatidate cytidylyltransferase (Cds2, G3V8W2); Phosphatidylglycerophosphatase and protein-tyrosine phosphatase 1 (Ptpmt1, G3V7B6); CDP-diacylglycerol--glycerol-3-phosphate 3-phosphatidyltransferase (Pgs1, D4A5W8); Cardiolipin synthase (CMP-forming) (Crls1, Q5U2V5); Glycerol-3-phosphate dehydrogenase [NAD(+)] (Gpd1l, D3ZAP9); Glycerol-3-phosphate acyltransferase 2, mitochondrial (Gpat2, D3ZI76); 1-acylglycerol-3-phosphate O-acyltransferase 1

## Metabolites
CDP-DG(18:1(11Z)/22:5(7Z,10Z,13Z,16Z,19Z)); CDP-DG(18:1(9Z)/22:6(4Z,7Z,10Z,13Z,16Z,19Z)); CL(18:1(11Z)/22:5(7Z,10Z,13Z,16Z,19Z)/18:1(9Z)/22:6(4Z,7Z,10Z,13Z,16Z,19Z)); Clupanodonoyl-CoA; Coenzyme A; Cytidine monophosphate; Cytidine triphosphate; Dihydroxyacetone phosphate; Glycerol 3-phosphate; Hydrogen Ion; LPA(18:1(11Z)/0:0); NAD; NADH; PA(18:1(11Z)/22:5(7Z,10Z,13Z,16Z,19Z)); PG(18:1(11Z)/22:5(7Z,10Z,13Z,16Z,19Z)); PGP(18:1(11Z)/22:5(7Z,10Z,13Z,16Z,19Z)); Phosphate; Pyrophosphate; Water; cis-Vaccenoyl-CoA

## References
PMID 15057822, PMID 22673903, PMID 15489334, PMID 15632090